Galactose metabolism in Streptococcus mutans 5DC8
Subsystem of AGORA2 Streptococcus mutans 5DC8, a genome-scale metabolic model of Streptococcus mutans 5DC8, version 2.01. It holds 10 reactions and 17 genes.

reaction | equation | compartment | EC | gene rule | PMID
6PGALSZ: 6-phospho-beta-galactosidase | H2O + Lactose 6-phosphate <=> 6-Phospho-D-galactose + D-glucose | cytosol | 3.2.1.85 | - | -
6PGALSZ2i: 6-phospho-beta-galactosidase | H2O + Lactose 6-phosphate <=> 6-Phospho-D-galactose + beta D-glucose | cytosol | 3.2.1.85 | WP_002263058.1 or D816_RS03145 | -
GAL6PI: galactose-6-phosphate isomerase | 6-Phospho-D-galactose <=> D-Tagatose 6-phosphate | cytosol | 5.3.1.26 | D816_RS03115 or D816_RS03120 | -
DDPGALA: 2-dehydro-3-deoxy-6-phosphogalactonate aldolase | 2-Dehydro-3-deoxy-D-galactonate 6-phosphate <=> Glyceraldehyde 3-phosphate + Pyruvate | cytosol | 4.1.2.21 | D816_RS05450 or WP_002279645.1 | -
TGBPA: Tagatose-bisphosphate aldolase | D-Tagatose 1,6-biphosphate <=> Dihydroxyacetone phosphate + Glyceraldehyde 3-phosphate | cytosol | 4.1.2.40 | D816_RS03130 or D816_RS09100 | -
GALK: Galactokinase | ATP + D-Galactose => ADP + D-galactopyranose 1-phosphate + H+ | cytosol | 2.7.1.6 | WP_002290338.1 or D816_RS05790 | -
GALT: Galactose-1-Phosphate Uridylyltransferase | D-galactopyranose 1-phosphate + H+ + UTP <=> Diphosphate + UDP-D-galactose(2-) | cytosol | 2.7.7.10, 2.7.7.64 | D816_RS05785 or WP_002290336.1 | -
UDPG4E: UDPglucose 4-Epimerase | UDPglucose <=> UDP-D-galactose(2-) | cytosol | 5.1.3.2 | D816_RS05780 or D816_RS00530 or WP_002279589.1 | -
UGLT: UDPglucose-Hexose-1-Phosphate Uridylyltransferase | D-galactopyranose 1-phosphate + UDPglucose <=> D-Glucose 1-phosphate + UDP-D-galactose(2-) | cytosol | 2.7.7.12 | - | -
GALU: UTP-Glucose-1-Phosphate Uridylyltransferase | D-Glucose 1-phosphate + H+ + UTP <=> Diphosphate + UDPglucose | cytosol | 2.7.7.9 | D816_RS08290 or galU | -

Genes: WP_002263058.1, D816_RS03145, D816_RS05450, WP_002279645.1, D816_RS03115, D816_RS03120, WP_002290338.1, D816_RS05790, D816_RS05785, WP_002290336.1, D816_RS08290, galU, D816_RS03130, D816_RS09100, D816_RS05780, D816_RS00530, WP_002279589.1